One subsystem of 241209_NGAM_coef_update_GAM (AzizBenA/iABA974_SoF1_GEM), a genome-scale metabolic model of an organism or community that the file does not name: 107 reactions and 88 genes.
The model file names no subsystems; reactions are grouped by the subsystem or pathway that their identifiers have in BiGG, VMH, KEGG or MetaCyc, so a group may be only a fragment of its pathway.

- 2-Phosphoglycolate [extracellular space] + H+ [extracellular space] <-> 2-Phosphoglycolate [cytosol] + H+ [cytosol]. 2 Phosphoglycolate transport inout via proton symport, no gene assigned.
- 3 CMP [extracellular space] + H+ [extracellular space] -> 3 CMP [cytosol] + H+ [cytosol]. 3  CMP transport in via proton symport, no gene assigned.
- 4-Hydroxy-benzyl alcohol [extracellular space] <-> 4-Hydroxy-benzyl alcohol [cytosol]. MNXR68734, no gene assigned.
- Trans 4 Hydroxy L proline [extracellular space] <-> Trans 4 Hydroxy L proline [cytosol]. Trans-4-Hydroxy-L-proline transport (transport mechanism unknown - evidence from biolog data), no gene assigned.
- N-Acetyl-D-glucosamine [extracellular space] + Phosphoenolpyruvate [cytosol] -> N-Acetyl-D-glucosamine 6-phosphate [cytosol] + Pyruvate [cytosol]. N-Acetyl-D-glucosamine transport via PEP:Pyr PTS, encoded by AAFOLC_03625.
- D-Galactose [extracellular space] + Phosphoenolpyruvate [cytosol] <-> D-Galactose 6-phosphate [cytosol] + Pyruvate [cytosol]. Galactose transport via PTS, encoded by AAFOLC_03625.
- L-Alanine [extracellular space] + ATP [cytosol] + H2O [cytosol] -> ADP [cytosol] + L-Alanine [cytosol] + H+ [cytosol] + Phosphate [cytosol]. L-alanine transport via ABC system, encoded by AAFOLC_05565 or AAFOLC_08165 or AAFOLC_11340 or (AAFOLC_11125 and AAFOLC_11135 and AAFOLC_11140 and AAFOLC_13235 and AAFOLC_22255).
- Arbutin 6-phosphate [extracellular space] <-> Arbutin 6-phosphate [cytosol]. ARBT6Pt, no gene assigned.
- Arbutin [extracellular space] + Phosphoenolpyruvate [cytosol] -> Arbutin 6-phosphate [cytosol] + Pyruvate [cytosol]. Arbutin transport via PEPPyr PTS, encoded by AAFOLC_03625.
- L-Arabinose [extracellular space] + H+ [extracellular space] -> L-Arabinose [cytosol] + H+ [cytosol]. L-arabinose transport via proton symport, encoded by AAFOLC_18785.
- L-Ascorbate [extracellular space] + Phosphoenolpyruvate [cytosol] -> L-ascorbate-6-phosphate [cytosol] + Pyruvate [cytosol]. L-ascorbate transport via PEP:Pyr PTS, encoded by AAFOLC_03625.
- Arsenite [cytosol] <-> Arsenite [extracellular space]. Arsenite transport via diffusion (extracellular to cytoplasm), no gene assigned.
- L-Aspartate [extracellular space] + ATP [cytosol] + H2O [cytosol] -> ADP [cytosol] + L-Aspartate [cytosol] + H+ [cytosol] + Phosphate [cytosol]. L-aspartate transport via ABC system (EC 3.6.3.21), encoded by AAFOLC_05565 or AAFOLC_08165 or AAFOLC_11340 or AAFOLC_13355 or (AAFOLC_08160 and AAFOLC_08170).
- ATP [cytosol] + Calcium [cytosol] + H2O [cytosol] -> ADP [cytosol] + Calcium [extracellular space] + H+ [cytosol] + Phosphate [cytosol]. Calcium efflux  via ABC system (EC 3.6.3.8), encoded by AAFOLC_10735.
- 2 Ferrocytochrome c C42H53FeN8O6S2 [cytosol] + Hydrogen peroxide [periplasm] -> 2 Ferricytochrome c C42H52FeN8O6S2 [cytosol] + 2 H2O [periplasm]. Cytochrome c peroxidase, encoded by AAFOLC_18100.
- ATP [cytosol] + Cadmium [cytosol] + H2O [cytosol] -> ADP [cytosol] + Cadmium [extracellular space] + H+ [cytosol] + Phosphate [cytosol]. Cadmium transport out via ABC system (EC 3.6.3.3, 3.6.3.46), encoded by AAFOLC_00825.
- Cadmium [cytosol] + H+ [extracellular space] + Potassium [extracellular space] -> Cadmium [extracellular space] + H+ [cytosol] + Potassium [cytosol]. Cadminum transport out via antiport, encoded by AAFOLC_10860.
- ATP [cytosol] + Choline [extracellular space] + H2O [cytosol] -> ADP [cytosol] + Choline [cytosol] + H+ [cytosol] + Phosphate [cytosol]. Choline transport via ABC system, encoded by AAFOLC_16870.
- ATP [cytosol] + Choline sulfate [extracellular space] + H2O [cytosol] -> ADP [cytosol] + Choline sulfate [cytosol] + H+ [cytosol] + Phosphate [cytosol]. Choline sulfate transport in via ABC system, encoded by AAFOLC_16870.
- Coenzyme A [extracellular space] <-> Coenzyme A [cytosol]. COAt, no gene assigned.
- ATP [cytosol] + Co2+ [extracellular space] + H2O [cytosol] -> ADP [cytosol] + Co2+ [cytosol] + H+ [cytosol] + Phosphate [cytosol]. Cobalt transport via ABC system, encoded by AAFOLC_04395 or AAFOLC_17405.
- ATP [cytosol] + L-Carnitine [extracellular space] + H2O [cytosol] -> ADP [cytosol] + L-Carnitine [cytosol] + H+ [cytosol] + Phosphate [cytosol]. L-carnitine transport via ABC system, encoded by AAFOLC_16870.
- Cytosine [extracellular space] + H+ [extracellular space] -> Cytosine [cytosol] + H+ [cytosol]. Cytosine transport in via proton symport, no gene assigned.
- ATP [cytosol] + L-Cysteine [extracellular space] + H2O [cytosol] -> ADP [cytosol] + L-Cysteine [cytosol] + H+ [cytosol] + Phosphate [cytosol]. L-cysteine transport via ABC system (EC 3.6.3.21), encoded by AAFOLC_05565 or AAFOLC_08160 or AAFOLC_08165 or AAFOLC_11340.
- Chloride [extracellular space] <-> Chloride [cytosol]. Major Facilitator(MFS) TCDB:2.A.1.14.6, encoded by AAFOLC_15160.
- D-Alanine [extracellular space] + H+ [extracellular space] -> D-Alanine [cytosol] + H+ [cytosol]. D-alanine transport via proton symport, encoded by AAFOLC_21610.
- Dextrin [extracellular space] + H+ [extracellular space] -> Dextrin [cytosol] + H+ [cytosol]. Dextrin transport in via proton symport, no gene assigned.
- ATP [cytosol] + Cys Gly [extracellular space] + H2O [cytosol] -> ADP [cytosol] + Cys Gly [cytosol] + H+ [cytosol] + Phosphate [cytosol]. Dipeptide transport via ABC system  cgly, encoded by AAFOLC_10565.
- 5'-deoxyribose [cytosol] -> 5'-deoxyribose [extracellular space]. 5-Deoxy-D-ribose transport by diffusion, no gene assigned.
- 1-deoxy-D-xylulose [extracellular space] <-> 1-deoxy-D-xylulose [periplasm]. 1-deoxy-d-xyluose transport, no gene assigned.
- ATP [cytosol] + Fe2+ [extracellular space] + H2O [cytosol] -> ADP [cytosol] + Fe2+ [cytosol] + H+ [cytosol] + Phosphate [cytosol]. Iron (II) transport via ABC system, encoded by AAFOLC_14305 or AAFOLC_14315.
- ATP [cytosol] + Iron (Fe3+) [extracellular space] + H2O [cytosol] -> ADP [cytosol] + Iron (Fe3+) [cytosol] + H+ [cytosol] + Phosphate [cytosol]. Iron (III) transport via ABC system (EC 3.6.3.30), encoded by AAFOLC_10775.
- Folate [extracellular space] + H+ [extracellular space] -> Folate [cytosol] + H+ [cytosol]. Folate transport via proton simport, no gene assigned.
- Formate [extracellular space] + H+ [extracellular space] -> Formate [cytosol] + H+ [cytosol]. Formate transport in via proton symport, encoded by AAFOLC_05845.
- D-Fructose [extracellular space] + Phosphoenolpyruvate [cytosol] -> D-Fructose 1-phosphate [cytosol] + Pyruvate [cytosol]. D-fructose transport via PEP:Pyr PTS, encoded by AAFOLC_03625.
- Galactitol [extracellular space] + Phosphoenolpyruvate [cytosol] -> Galactitol 1-phosphate [cytosol] + Pyruvate [cytosol]. Galactitol transport via PEP:Pyr PTS, encoded by AAFOLC_03625.
- D-Galacturonate [extracellular space] + H+ [extracellular space] -> D-Galacturonate [cytosol] + H+ [cytosol]. D-galacturonate transport via proton symport, reversible, encoded by AAFOLC_22395.
- ATP [cytosol] + D-Galactose [extracellular space] + H2O [cytosol] -> ADP [cytosol] + D-Galactose [cytosol] + H+ [cytosol] + Phosphate [cytosol]. D-galactose transport via ABC system (EC 3.6.3.17), encoded by AAFOLC_20365.
- D-Glucosamine [extracellular space] + Phosphoenolpyruvate [cytosol] -> D-Glucosamine 6-phosphate [cytosol] + Pyruvate [cytosol]. D-glucosamine transport via PEP:Pyr PTS, encoded by AAFOLC_03625.
- D-Glucuronate [extracellular space] + H+ [extracellular space] -> D-Glucuronate [cytosol] + H+ [cytosol]. D-glucuronate transport via proton symport, reversible, encoded by AAFOLC_22395.
- ATP [cytosol] + D-Glucose [extracellular space] + H2O [cytosol] -> ADP [cytosol] + D-Glucose [cytosol] + H+ [cytosol] + Phosphate [cytosol]. D-glucose transport via ABC system (EC 3.6.3.17), encoded by AAFOLC_20365 or (AAFOLC_10475 and AAFOLC_18785) or (AAFOLC_18785 and AAFOLC_20350) or (AAFOLC_00275 and AAFOLC_00280 and AAFOLC_18795).
- D-Glucose [extracellular space] + Phosphoenolpyruvate [cytosol] -> D-Glucose 6-phosphate [cytosol] + Pyruvate [cytosol]. D-glucose transport via PEP:Pyr PTS, encoded by AAFOLC_03625.
- ATP [cytosol] + L-Glutamine [extracellular space] + H2O [cytosol] -> ADP [cytosol] + L-Glutamine [cytosol] + H+ [cytosol] + Phosphate [cytosol]. L-glutamine transport via ABC system (EC 3.6.3.21), encoded by AAFOLC_05565 or AAFOLC_08165 or AAFOLC_11340 or AAFOLC_20490 or (AAFOLC_05570 and AAFOLC_11340) or (AAFOLC_08170 and AAFOLC_11340).
- ATP [cytosol] + L-Glutamate [extracellular space] + H2O [cytosol] -> ADP [cytosol] + L-Glutamate [cytosol] + H+ [cytosol] + Phosphate [cytosol]. L-glutamate transport via ABC system (EC 3.6.3.21), encoded by AAFOLC_05565 or AAFOLC_08160 or AAFOLC_08165 or AAFOLC_11340 or AAFOLC_13355 or (AAFOLC_08160 and AAFOLC_08170).
- ATP [cytosol] + Glycine betaine [extracellular space] + H2O [cytosol] -> ADP [cytosol] + Glycine betaine [cytosol] + H+ [cytosol] + Phosphate [cytosol]. Glycine betaine transport via ABC system, encoded by AAFOLC_16870.
- ATP [cytosol] + Glycerol 3-phosphate [extracellular space] + H2O [cytosol] -> ADP [cytosol] + Glycerol 3-phosphate [cytosol] + H+ [cytosol] + Phosphate [cytosol]. Sn-Glycerol 3-phosphate transport via ABC system (EC 3.6.3.20), encoded by (AAFOLC_10475 and AAFOLC_18795) or (AAFOLC_10485 and AAFOLC_18785).
- ATP [cytosol] + Glycine [periplasm] + H2O [cytosol] -> ADP [cytosol] + Glycine [cytosol] + H+ [cytosol] + Phosphate [cytosol]. Glycine transport via ABC system, encoded by (AAFOLC_12985 and AAFOLC_12990 and AAFOLC_12995 and AAFOLC_13000) or (AAFOLC_05885 and AAFOLC_05895 and AAFOLC_05900 and AAFOLC_05910 and AAFOLC_11090).
- ATP [cytosol] + Reduced glutathione [extracellular space] + H2O [cytosol] -> ADP [cytosol] + Reduced glutathione [cytosol] + H+ [cytosol] + Phosphate [cytosol]. Glutathione transport, encoded by AAFOLC_08160 or AAFOLC_17450.
- Hydrogen sulfide [cytosol] <-> Hydrogen sulfide [extracellular space]. H2s transport (diffusion), spontaneous (no gene).
- ATP [cytosol] + H2O [cytosol] + Bicarbonate [extracellular space] -> ADP [cytosol] + H+ [cytosol] + Bicarbonate [cytosol] + Phosphate [cytosol]. Bicarbonate transport via ABC, encoded by AAFOLC_03065.
- ATP [cytosol] + H2O [cytosol] + Protoheme [extracellular space] -> ADP [cytosol] + H+ [cytosol] + Protoheme [cytosol] + Phosphate [cytosol]. Heme transport via ABC system (EC 3.6.3.41), encoded by AAFOLC_09640.
- ATP [cytosol] + H2O [cytosol] + Hexanesulfonate [extracellular space] -> ADP [cytosol] + H+ [cytosol] + Hexanesulfonate [cytosol] + Phosphate [cytosol]. Hexanesulfonate transport via ABC system, encoded by AAFOLC_07310 and AAFOLC_11255.
- ATP [cytosol] + H2O [cytosol] + L-Histidine [extracellular space] -> ADP [cytosol] + H+ [cytosol] + L-Histidine [cytosol] + Phosphate [cytosol]. L-histidine transport via ABC system (EC 3.6.3.21), encoded by AAFOLC_05565 or AAFOLC_08165 or AAFOLC_11340.
- 4-Hydroxyphenylacetate [extracellular space] + H+ [extracellular space] -> 4-Hydroxyphenylacetate [cytosol] + H+ [cytosol]. Ydroxyphenylacetate transport in via proton symporter, no gene assigned.
- ATP [cytosol] + H2O [cytosol] + L-Isoleucine [extracellular space] -> ADP [cytosol] + H+ [cytosol] + L-Isoleucine [cytosol] + Phosphate [cytosol]. L-isoleucine transport via ABC system, encoded by AAFOLC_05565 or AAFOLC_08165 or AAFOLC_11340 or (AAFOLC_11125 and AAFOLC_11135 and AAFOLC_11140 and AAFOLC_13235 and AAFOLC_22255).
- H+ [extracellular space] + Myo-Inositol [extracellular space] -> H+ [cytosol] + Myo-Inositol [cytosol]. Inositol transport in via proton symport, encoded by AAFOLC_10000.
- ATP [cytosol] + H2O [cytosol] + Potassium [extracellular space] -> ADP [cytosol] + H+ [cytosol] + Potassium [cytosol] + Phosphate [cytosol]. Potassium ABC transporter (EC 3.6.3.10, 3.6.3.12), encoded by AAFOLC_19085 and AAFOLC_19090 and AAFOLC_19095.
- ATP [cytosol] + H2O [cytosol] + Lactose [extracellular space] -> ADP [cytosol] + H+ [cytosol] + Lactose [cytosol] + Phosphate [cytosol]. Lactose transport via ABC system (import), encoded by AAFOLC_10475 and AAFOLC_18785.
- L-Cysteate [extracellular space] + ATP [cytosol] + H2O [cytosol] -> L-Cysteate [cytosol] + ADP [cytosol] + H+ [cytosol] + Phosphate [cytosol]. Cysteate transport via ABC system, encoded by AAFOLC_07310 and AAFOLC_11255.
- ATP [cytosol] + H2O [cytosol] + L-Leucine [extracellular space] -> ADP [cytosol] + H+ [cytosol] + L-Leucine [cytosol] + Phosphate [cytosol]. L-leucine transport via ABC system, encoded by AAFOLC_05565 or AAFOLC_08165 or AAFOLC_11340 or (AAFOLC_11125 and AAFOLC_11135 and AAFOLC_11140 and AAFOLC_13235 and AAFOLC_22255).
- L-Leucine [periplasm] + Sodium [periplasm] <-> L-Leucine [cytosol] + Sodium [cytosol]. L-leucine transport in via sodium symport, no gene assigned.
- ATP [cytosol] + H2O [cytosol] + Maltoheptaose [extracellular space] -> ADP [cytosol] + H+ [cytosol] + Maltoheptaose [cytosol] + Phosphate [cytosol]. MALTHPabc, encoded by AAFOLC_00275 and AAFOLC_00280 and AAFOLC_18795.
- ATP [cytosol] + H2O [cytosol] + Maltohexaose [extracellular space] -> ADP [cytosol] + H+ [cytosol] + Maltohexaose [cytosol] + Phosphate [cytosol]. Maltohexaose transport via ABC system, encoded by AAFOLC_20350 and AAFOLC_20365.
- ATP [cytosol] + H2O [cytosol] + Maltotriose [extracellular space] -> ADP [cytosol] + H+ [cytosol] + Maltotriose [cytosol] + Phosphate [cytosol]. Maltotriose transport via ABC system (EC 3.6.3), encoded by AAFOLC_20365 or (AAFOLC_20350 and AAFOLC_20365).
- ATP [cytosol] + H2O [cytosol] + Maltose [extracellular space] -> ADP [cytosol] + H+ [cytosol] + Maltose [cytosol] + Phosphate [cytosol]. Maltose transport via ABC system (EC 3.6.3.19), encoded by AAFOLC_20350 or AAFOLC_20365 or (AAFOLC_10475 and AAFOLC_18785) or (AAFOLC_18785 and AAFOLC_20350) or (AAFOLC_00275 and AAFOLC_00280 and AAFOLC_18795).
- Maltose [extracellular space] + Phosphoenolpyruvate [cytosol] -> Maltose 6'-phosphate [cytosol] + Pyruvate [cytosol]. Maltose transport via PEP:Pyr PTS, encoded by AAFOLC_03625.
- D-Mannose [extracellular space] + Phosphoenolpyruvate [cytosol] -> D-Mannose 6-phosphate [cytosol] + Pyruvate [cytosol]. D-mannose transport via PEP:Pyr PTS, encoded by AAFOLC_03625.
- ATP [cytosol] + H2O [cytosol] + Melibiose [extracellular space] -> ADP [cytosol] + H+ [cytosol] + Melibiose [cytosol] + Phosphate [cytosol]. Melibiose transport via ABC system (import), encoded by AAFOLC_20365.
- ATP [cytosol] + H2O [cytosol] + D-Methionine [extracellular space] -> ADP [cytosol] + H+ [cytosol] + D-Methionine [cytosol] + Phosphate [cytosol]. D-methionine transport via ABC system, encoded by AAFOLC_03900 or AAFOLC_05565.
- ATP [cytosol] + H2O [cytosol] + L methionine R oxide [extracellular space] -> ADP [cytosol] + H+ [cytosol] + L methionine R oxide [cytosol] + Phosphate [cytosol]. L methionine R oxide transport via ABC system, encoded by AAFOLC_05565.
- ATP [cytosol] + H2O [cytosol] + L Methionine S oxide [extracellular space] -> ADP [cytosol] + H+ [cytosol] + L Methionine S oxide [cytosol] + Phosphate [cytosol]. L methionine S oxide transport via ABC system, encoded by AAFOLC_05565.
- ATP [cytosol] + H2O [cytosol] + L-Methionine [extracellular space] -> ADP [cytosol] + H+ [cytosol] + L-Methionine [cytosol] + Phosphate [cytosol]. L-methionine transport via ABC system, encoded by AAFOLC_03900 or AAFOLC_05565 or AAFOLC_08165 or AAFOLC_11340.
- D-Mannitol [extracellular space] + Phosphoenolpyruvate [cytosol] -> D-Mannitol 1-phosphate [cytosol] + Pyruvate [cytosol]. Mannitol transport via PEP:Pyr PTS, encoded by AAFOLC_03625.
- ATP [cytosol] + H2O [cytosol] + Manganese [extracellular space] -> ADP [cytosol] + H+ [cytosol] + Manganese [cytosol] + Phosphate [cytosol]. Manganese transport via ABC system (EC 3.6.3.35), encoded by AAFOLC_11000 or AAFOLC_11005 or AAFOLC_14405.
- H+ [extracellular space] + Manganese [extracellular space] -> H+ [cytosol] + Manganese [cytosol]. Manganese transport in via proton symport, encoded by AAFOLC_04380.
- ATP [cytosol] + H2O [cytosol] + Methanesulfonate [extracellular space] -> ADP [cytosol] + H+ [cytosol] + Methanesulfonate [cytosol] + Phosphate [cytosol]. Methanesulfonate transport via ABC system, encoded by AAFOLC_07310 and AAFOLC_11255.
- H+ [periplasm] + Ammonium [periplasm] -> H+ [cytosol] + Ammonium [cytosol]. Ammonia ireversible transport (periplasm), encoded by AAFOLC_08485.
- Propanoyl phosphate [extracellular space] <-> Propanoyl phosphate [cytosol]. Propanoyl phosphate transport (transport mechanism unknown - evidence from biolog data), no gene assigned.
- ATP [cytosol] + H2O [cytosol] + L-Proline [extracellular space] -> ADP [cytosol] + H+ [cytosol] + Phosphate [cytosol] + L-Proline [cytosol]. L-proline transport via ABC system, encoded by AAFOLC_05565 or AAFOLC_08165 or AAFOLC_11340 or AAFOLC_16870.
- ATP [cytosol] + H2O [cytosol] + Putrescine [extracellular space] -> ADP [cytosol] + H+ [cytosol] + Phosphate [cytosol] + Putrescine [cytosol]. Putrescine transport via ABC system (EC 3.6.3.31), encoded by AAFOLC_02605 or AAFOLC_04185 or AAFOLC_07340 or AAFOLC_10280 or (AAFOLC_02605 and AAFOLC_10275) or (AAFOLC_02610 and AAFOLC_10280) or (AAFOLC_10270 and AAFOLC_10275 and AAFOLC_10280).
- Agmatine [periplasm] + Putrescine [cytosol] <-> Agmatine [cytosol] + Putrescine [periplasm]. Agmatine/putrescine antiporter (periplasm), no gene assigned.
- L-Rhamnose [extracellular space] <-> L-Rhamnose [cytosol]. L-Rhamnose transport (transport mechanism unknown - evidence from biolog data), no gene assigned.
- ATP [cytosol] + H2O [cytosol] + L-Rhamnose [extracellular space] -> ADP [cytosol] + H+ [cytosol] + Phosphate [cytosol] + L-Rhamnose [cytosol]. L-rhamnose transport (ATP-dependent), encoded by AAFOLC_10560.
- ATP [cytosol] + H2O [cytosol] + L-Serine [periplasm] -> ADP [cytosol] + H+ [cytosol] + Phosphate [cytosol] + L-Serine [cytosol]. L-serine transport via ABC system (periplasm), encoded by AAFOLC_05885 and AAFOLC_05895 and AAFOLC_05900 and AAFOLC_05910 and AAFOLC_11090.
- H+ [extracellular space] + Sulfate [extracellular space] -> H+ [cytosol] + Sulfate [cytosol]. Sulfate transport in via proton symport, encoded by AAFOLC_04830 or AAFOLC_17025.
- ATP [cytosol] + H2O [cytosol] + Spermidine [extracellular space] -> ADP [cytosol] + H+ [cytosol] + Phosphate [cytosol] + Spermidine [cytosol]. Spermidine transport via ABC system (EC 3.6.3.31), encoded by AAFOLC_02605 or AAFOLC_10280 or (AAFOLC_02605 and AAFOLC_10275) or (AAFOLC_10270 and AAFOLC_10275 and AAFOLC_10280).
- ATP [cytosol] + H2O [cytosol] + Sucrose [periplasm] -> ADP [cytosol] + H+ [cytosol] + Phosphate [cytosol] + Sucrose [cytosol]. Sucrose ABC transporter (periplasm), encoded by AAFOLC_20350.
- Phosphoenolpyruvate [cytosol] + Sucrose [extracellular space] -> Pyruvate [cytosol] + Sucrose 6-phosphate [cytosol]. Sucrose transport via PEP:Pyr PTS, encoded by AAFOLC_03625.
- ATP [cytosol] + H2O [cytosol] + Sulfate [extracellular space] -> ADP [cytosol] + H+ [cytosol] + Phosphate [cytosol] + Sulfate [cytosol]. Sulfate transport via ABC system (EC 3.6.3.25), encoded by AAFOLC_07500 or AAFOLC_10775 or AAFOLC_18175 or (AAFOLC_18165 and AAFOLC_18170 and AAFOLC_18175).
- Sulfur [extracellular space] <-> Sulfur [cytosol]. Sulfur diffusion, spontaneous (no gene).
- D-tartrate [extracellular space] <-> D-tartrate [cytosol]. D-tartrate transport (transport mechanism unknown - evidence from biolog data), no gene assigned.
- ATP [cytosol] + H2O [cytosol] + Taurine [extracellular space] -> ADP [cytosol] + H+ [cytosol] + Phosphate [cytosol] + Taurine [cytosol]. Taurine transport via ABC system (EC 3.6.3.36), encoded by AAFOLC_01820 or AAFOLC_10120 or AAFOLC_19670 or AAFOLC_19675 or (AAFOLC_07310 and AAFOLC_11255) or (AAFOLC_16870 and AAFOLC_17795).
- ATP [cytosol] + H2O [cytosol] + Trehalose [extracellular space] -> ADP [cytosol] + H+ [cytosol] + Phosphate [cytosol] + Trehalose [cytosol]. Trehalose  transport via ABC system, encoded by AAFOLC_00275 and AAFOLC_00280 and AAFOLC_18795.
- Phosphoenolpyruvate [cytosol] + Trehalose [extracellular space] -> Pyruvate [cytosol] + Alpha,alpha'-Trehalose 6-phosphate [cytosol]. Trehalose transport via PEP:Pyr PTS (EC 2.7.1.69), encoded by AAFOLC_03625.
- ATP [cytosol] + H2O [cytosol] + Thiosulfate [extracellular space] -> ADP [cytosol] + H+ [cytosol] + Phosphate [cytosol] + Thiosulfate [cytosol]. Thiosulfate transport via ABC system (EC 3.6.3.25), encoded by AAFOLC_07500.
- ATP [cytosol] + H2O [cytosol] + L-Valine [extracellular space] -> ADP [cytosol] + H+ [cytosol] + Phosphate [cytosol] + L-Valine [cytosol]. L-valine transport via ABC system, encoded by AAFOLC_05565 or AAFOLC_08165 or AAFOLC_11340 or (AAFOLC_11125 and AAFOLC_11135 and AAFOLC_11140 and AAFOLC_13235 and AAFOLC_22255).
- ATP [cytosol] + H2O [cytosol] + D-Xylose [extracellular space] -> ADP [cytosol] + H+ [cytosol] + Phosphate [cytosol] + D-Xylose [cytosol]. D-xylose transport via ABC system, encoded by (AAFOLC_01870 and AAFOLC_01880) or (AAFOLC_10560 and AAFOLC_10565).
- H+ [extracellular space] + D-Xylose [extracellular space] -> H+ [cytosol] + D-Xylose [cytosol]. D-xylose transport in via proton symport, encoded by AAFOLC_18785.
- H+ [extracellular space] + Potassium [extracellular space] + Zinc [cytosol] -> H+ [cytosol] + Potassium [cytosol] + Zinc [extracellular space]. Zinc transport out via antiport, encoded by AAFOLC_10860.
- R Acetoin [extracellular space] + ATP [cytosol] + H2O [cytosol] -> R Acetoin [cytosol] + ADP [cytosol] + H+ [cytosol] + Phosphate [cytosol]. Acetoin transport via ABC system, encoded by AAFOLC_02800.
- R Acetoin [cytosol] + ATP [cytosol] + H2O [cytosol] -> R Acetoin [extracellular space] + ADP [cytosol] + H+ [cytosol] + Phosphate [cytosol]. Acetoin efflux  via ABC system, encoded by AAFOLC_02800.
- ATP [cytosol] + Copper [extracellular space] + H2O [cytosol] -> ADP [cytosol] + Copper [cytosol] + H+ [cytosol] + Phosphate [cytosol]. Copper transport via ABC system (EC 3.6.3.4), encoded by AAFOLC_06590 or AAFOLC_21225.
- ATP [cytosol] + Copper [cytosol] + H2O [cytosol] -> ADP [cytosol] + Copper [extracellular space] + H+ [cytosol] + Phosphate [cytosol]. Copper export via ATPase (EC 3.6.3.4), encoded by AAFOLC_06590 or AAFOLC_21225.
- ATP [cytosol] + H2O [cytosol] + Molybdate [extracellular space] -> ADP [cytosol] + H+ [cytosol] + Molybdate [cytosol] + Phosphate [cytosol]. Molybdate transport via ABC system (EC 3.6.3.29), encoded by AAFOLC_09745.
- ATP [cytosol] + H2O [cytosol] + Molybdate [cytosol] -> ADP [cytosol] + H+ [cytosol] + Molybdate [extracellular space] + Phosphate [cytosol]. T06232b (EC 3.6.3.29), no gene assigned.
- ATP [cytosol] + H2O [cytosol] + D-Ribose [extracellular space] -> ADP [cytosol] + H+ [cytosol] + Phosphate [cytosol] + D-Ribose [cytosol]. D-ribose transport via ABC system (EC 3.6.3.17), encoded by AAFOLC_01870 or AAFOLC_01880 or (AAFOLC_01870 and AAFOLC_01875) or (AAFOLC_01870 and AAFOLC_01880) or (AAFOLC_10475 and AAFOLC_18785) or (AAFOLC_18785 and AAFOLC_20350) or (AAFOLC_00275 and AAFOLC_00280 and AAFOLC_18795) or (AAFOLC_01870 and AAFOLC_01880 and AAFOLC_01885).
- ATP [cytosol] + H2O [cytosol] + D-Ribose [cytosol] -> ADP [cytosol] + H+ [cytosol] + Phosphate [cytosol] + D-Ribose [extracellular space]. D ribose transport out via ABC system, encoded by AAFOLC_01870 and AAFOLC_01880 and AAFOLC_01885.

Genes: AAFOLC_03625, AAFOLC_02800, AAFOLC_05565, AAFOLC_08165, AAFOLC_11340, AAFOLC_11125, AAFOLC_11135, AAFOLC_11140, AAFOLC_13235, AAFOLC_22255, AAFOLC_18785, AAFOLC_13355, AAFOLC_08160, AAFOLC_08170, AAFOLC_10735, AAFOLC_18100, AAFOLC_00825, AAFOLC_10860, AAFOLC_16870, AAFOLC_04395, AAFOLC_17405, AAFOLC_15160, AAFOLC_06590, AAFOLC_21225, AAFOLC_21610, AAFOLC_10565, AAFOLC_14305, AAFOLC_14315, AAFOLC_10775, AAFOLC_05845, AAFOLC_22395, AAFOLC_20365, AAFOLC_10475, AAFOLC_20350, AAFOLC_00275, AAFOLC_00280, AAFOLC_18795, AAFOLC_20490, AAFOLC_05570, AAFOLC_10485, AAFOLC_12985, AAFOLC_12990, AAFOLC_12995, AAFOLC_13000, AAFOLC_05885, AAFOLC_05895, AAFOLC_05900, AAFOLC_05910, AAFOLC_11090, AAFOLC_17450, AAFOLC_03065, AAFOLC_09640, AAFOLC_07310, AAFOLC_11255, AAFOLC_10000, AAFOLC_19085, AAFOLC_19090, AAFOLC_19095, AAFOLC_03900, AAFOLC_11000, AAFOLC_11005, AAFOLC_14405, AAFOLC_04380, AAFOLC_09745, AAFOLC_08485, AAFOLC_02605, AAFOLC_04185, AAFOLC_07340, AAFOLC_10280, AAFOLC_10275, AAFOLC_02610, AAFOLC_10270, AAFOLC_01870, AAFOLC_01880, AAFOLC_01875, AAFOLC_01885, AAFOLC_10560, AAFOLC_04830, AAFOLC_17025, AAFOLC_07500, AAFOLC_18175, AAFOLC_18165, AAFOLC_18170, AAFOLC_01820, AAFOLC_10120, AAFOLC_19670, AAFOLC_19675, AAFOLC_17795

Subsystem: Transport